One subsystem of Staphylococcus_aureus_subsp._aureus_MW2_SEED_model (yw595/SEED), a genome-scale metabolic model of Staphylococcus aureus subsp. aureus MW2: 6 reactions and 6 genes.

reaction | equation | compartment | EC | gene rule | PMID
ADPribose ribophosphohydrolase | H2O + ADPribose → AMP + ribose-5-phosphate | cytosol | 3.6.1.13 | peg.1453 | -
ATP:nicotinamide-nucleotide adenylyltransferase | ATP + Nicotinate ribonucleotide ⇌ PPi + Deamido-NAD | cytosol | 2.7.7.18 | peg.1545 | -
Deamino-NAD+:ammonia ligase (AMP-forming) | ATP + NH3 + Deamido-NAD → NAD + PPi + AMP | cytosol | 6.3.1.5, 6.3.5.1 | peg.1853 | -
Nicotinamide amidohydrolase | H2O + Nicotinamide → NH3 + Niacin | cytosol | 3.5.1.19, 3.5.1.4 | peg.1859 | -
Nicotinate D-ribonucleotide:pyrophosphate phosphoribosyltransferase | PPi + Nicotinate ribonucleotide ⇌ H+ + PRPP + Niacin | cytosol | 2.4.2.11 | peg.1854 | -
ATP:NAD+ 2'-phosphotransferase | ATP + NAD ⇌ NADP + ADP | cytosol | 2.7.1.23 | peg.888 | -

Subsystem: NAD and NADP cofactor biosynthesis global